GCA_900637515.1 (dienerlab/2026_strain_course): formaldehyde oxidation I
Organism: an organism or community that the file does not name
4 reactions and 1 gene.

- D-glucose-6-phosphate ⇌ D-fructose-6-phosphate in the cytosol. D-glucose-6-phosphate aldose-ketose-isomerase (EC 5.3.1.9), encoded by LR134375_1_1234.
- beta-D-Glucose 6-phosphate ⇌ D-fructose-6-phosphate in the cytosol. beta-D-Glucose 6-phosphate ketol-isomerase (EC 5.3.1.9), encoded by LR134375_1_1234.
- D-glucose-6-phosphate ⇌ beta-D-Glucose 6-phosphate in the cytosol. alpha-D-Glucose 6-phosphate ketol-isomerase (EC 5.3.1.9), encoded by LR134375_1_1234.
- 6-O-phosphonato-alpha-D-glucopyranose ⇌ 6-O-phosphonato-beta-D-fructofuranose in the cytosol. alpha-D-Glucose 6-phosphate ketol-isomerase (EC 5.3.1.9), encoded by LR134375_1_1234.